# Nitrotoluene degradation - Hydrogenophaga sp. PAMC20947
KEGG pathway hyc00633
Organism: Hydrogenophaga sp. PAMC20947 (Prokaryotes > Bacteria > Betaproteobacteria > Hydrogenophaga)
The steps and any description are KEGG's general ones. This genome's genes are matched to them by orthology.
Class: Metabolism > Xenobiotics biodegradation and metabolism

[Reactions]
* Trinitrotoluene => 4-Hydroxylamino-2,6-dinitrotoluene. Trinitrotoluene + 2 NADPH + 2 H+ <=> 4-Hydroxylamino-2,6-dinitrotoluene + 2 NADP+ + H2O (R08014, EC 1.-.-.-). Catalysed by N-ethylmaleimide reductase: E5678_01405, E5678_18415.
* Trinitrotoluene => 4-Hydroxylamino-2,6-dinitrotoluene. Trinitrotoluene + 2 NADH + 2 H+ <=> 4-Hydroxylamino-2,6-dinitrotoluene + 2 NAD+ + H2O (R08017, EC 1.-.-.-). Catalysed by N-ethylmaleimide reductase: E5678_01405, E5678_18415.
* Trinitrotoluene => 2-Hydroxylamino-4,6-dinitrotoluene. Trinitrotoluene + 2 NADH + 2 H+ <=> 2-Hydroxylamino-4,6-dinitrotoluene + 2 NAD+ + H2O (R08042, EC 1.-.-.-). Catalysed by N-ethylmaleimide reductase: E5678_01405, E5678_18415.
